Pyruvate metabolism in Rickettsia prowazekii str. BuV67-CWPP
Subsystem of Path2Models BMID000000141318, a genome-scale metabolic model of Rickettsia prowazekii str. BuV67-CWPP. It holds 18 reactions and 19 genes.
The model assigns no subsystems; reactions are grouped by the KEGG pathway of their KEGG reaction, so a group may be only a fragment of its pathway. Arrows are two-way because the pipeline did not curate directions.

- CoA + acetoacetyl-CoA(4-) <=> 2 acetyl-CoA(4-) in the intracellular. Acetyl-CoA:acetyl-CoA C-acetyltransferase (EC 2.3.1.16, 2.3.1.9), encoded by MA1_03555.
- dihydrolipoylprotein + acetyl-CoA(4-) <=> CoA + [Dihydrolipoyllysine-residue acetyltransferase] S-acetyldihydrolipoyllysine in the intracellular. acetyl-CoA:enzyme N6-(dihydrolipoyl)lysine S-acetyltransferase (EC 2.3.1.12), encoded by MA1_02540 or MA1_01265 or MA1_01270 or MA1_02235 or MA1_03895.
- H(+) + [Dihydrolipoyllysine-residue acetyltransferase] S-acetyldihydrolipoyllysine + Thiamine diphosphate <=> 2-Hydroxyethyl-ThPP + Enzyme N6-(lipoyl)lysine in the intracellular. R03270 (EC 1.2.4.1), encoded by MA1_01265 or MA1_01270 or MA1_02235 or MA1_02540 or MA1_03895.
- H(+) + H(+) + pyruvate + Thiamine diphosphate <=> CO(2) + 2-Hydroxyethyl-ThPP in the intracellular. pyruvate:thiamin diphosphate acetaldehydetransferase (decarboxylating) (EC 1.2.4.1, 2.2.1.6, 4.1.1.1), encoded by MA1_01265 or MA1_01270 or MA1_02235 or MA1_02540 or MA1_03895.
- CO(2) + pyruvate + NADPH <=> NADP(+) + (S)-malate in the intracellular. (S)-Malate:NADP+ oxidoreductase(oxaloacetate-decarboxylating) (EC 1.1.1.38, 1.1.1.39, 1.1.1.40, 4.1.1.3), encoded by MA1_01815.
- H2O + fumarate(2-) <=> (S)-malate in the intracellular. (S)-malate hydro-lyase (fumarate-forming) (EC 4.2.1.2), encoded by MA1_03185.
- H(+) + NADH(2-) + oxaloacetate <=> NAD(+) + (S)-malate in the intracellular. (S)-malate:NAD+ oxidoreductase (EC 1.1.1.299, 1.1.1.37, 1.1.1.38), encoded by MA1_01830.
- NAD(+) + (S)-malate <=> NADH(2-) + CO(2) + pyruvate in the intracellular. (S)-malate:NAD+ oxidoreductase (decarboxylating) (EC 1.1.1.38, 1.1.1.39, 1.1.1.40, 4.1.1.3), encoded by MA1_01815.
- H(+) + CO(2) + reduced ferredoxin + acetyl-CoA(4-) <=> CoA + oxidized ferredoxin + pyruvate in the intracellular. pyruvate:ferredoxin 2-oxidoreductase (CoA-acetylating) (EC 1.2.7.-, 1.2.7.1), encoded by MA1_01265 or MA1_01270 or MA1_02235 or MA1_02540 or MA1_03895.
- pyruvate + ATP + phosphate <=> H(+) + diphosphate(3-) + AMP + phosphoenolpyruvate in the intracellular. ATP:pyruvate,phosphate phosphotransferase (EC 2.7.9.1), encoded by MA1_02375.
- pyruvate + ATP <=> H(+) + ADP + phosphoenolpyruvate in the intracellular. ATP:pyruvate 2-O-phosphotransferase (EC 2.7.1.40), encoded by MA1_00260.
- acetyl phosphate(2-) + phosphate <=> diphosphate(3-) + acetate in the intracellular. diphosphate:acetate phosphotransferase (EC 2.7.2.12), encoded by MA1_00525.
- acetyl phosphate(2-) + ADP <=> acetate + ATP in the intracellular. ATP:acetate phosphotransferase (EC 2.7.2.1, 2.7.2.15), encoded by MA1_00525.
- CoA + pyruvate <=> acetyl-CoA(4-) + formate in the intracellular. Acetyl-CoA:formate C-acetyltransferase (EC 1.97.1.4, 2.3.1.54), encoded by MA1_01265 or MA1_01270 or MA1_02235 or MA1_02540 or MA1_03895.
- CoA + acetyl phosphate(2-) <=> acetyl-CoA(4-) + phosphate in the intracellular. acetyl-CoA:phosphate acetyltransferase (EC 2.3.1.8), encoded by MA1_00520.
- H(+) + NADH(2-) + Enzyme N6-(lipoyl)lysine <=> dihydrolipoylprotein + NAD(+) in the intracellular. enzyme N6-(dihydrolipoyl)lysine:NAD+ oxidoreductase (EC 1.8.1.4), encoded by MA1_02235 or MA1_03895 or MA1_00865 or MA1_00870 or MA1_01265 or MA1_01270 or MA1_02540.
- H(+) + oxaloacetate + NADPH <=> NADP(+) + (S)-malate in the intracellular. (S)-malate:NADP+ oxidoreductase (EC 1.1.1.299, 1.1.1.82), encoded by MA1_01830.
- succinate(2-) + Ubiquinone <=> Ubiquinol + fumarate(2-) in the intracellular. Succinate:ubiquinone oxidoreductase (EC 1.3.5.1), encoded by MA1_00205 or MA1_00605 or MA1_00610 or MA1_00615.